Transport in Pectobacterium carotovorum (part 2 of 2)
Subsystem of 554.0 (lanl/friendlyNets), a genome-scale metabolic model of Pectobacterium carotovorum. It holds 174 reactions and 328 genes.
The model file names no subsystems; reactions are grouped by the subsystem or pathway that their identifiers have in BiGG, VMH, KEGG or MetaCyc, so a group may be only a fragment of its pathway.

reaction | equation | compartment | EC | gene rule | PMID
rxn09657_c0: Thiamine transporter | Thiamin [extracellular space] + H+ [extracellular space] <-> Thiamin [cytosol] + H+ [cytosol] | several | - | WP_181844288.1 | -
rxn05170_c0: Maltose-ABC transport | H2O [cytosol] + ATP [cytosol] + Maltose [extracellular space] -> ADP [cytosol] + Phosphate [cytosol] + H+ [cytosol] + Maltose [cytosol] | several | 3.6.3.18, 3.6.3.19, 3.A.1.1.- | WP_180779757.1 or WP_012773434.1 or WP_012773329.1 or WP_205946841.1 or HER17_RS11420 or WP_180778586.1 or WP_180779758.1 or WP_205948148.1 or WP_181845653.1 or WP_012773435.1 or WP_180777487.1 or WP_012772917.1 or HER17_RS11425 or WP_205946841.1 or WP_205947597.1 | -
rxn05146_c0: ATP phosphohydrolase (polar-amino-acid-importing) | H2O [cytosol] + ATP [cytosol] + L-Glutamate [extracellular space] -> ADP [cytosol] + Phosphate [cytosol] + L-Glutamate [cytosol] + H+ [cytosol] | several | 3.6.3.21 | WP_005976306.1 or WP_180778358.1 or WP_180778357.1 or WP_015839473.1 | -
rxn05594_c0: Isethionate transport via ABC system | Isethionate [extracellular space] + H2O [cytosol] + ATP [cytosol] -> Isethionate [cytosol] + ADP [cytosol] + Phosphate [cytosol] + H+ [cytosol] | several | - | WP_180779424.1 or WP_205946810.1 or WP_205947326.1 or WP_241007321.1 | -
rxn05512_c0: butanesulfonate transport via ABC system | butanesulfonate [extracellular space] + H2O [cytosol] + ATP [cytosol] -> ADP [cytosol] + Phosphate [cytosol] + H+ [cytosol] + butanesulfonate [cytosol] | several | - | WP_180779424.1 or WP_205946810.1 or WP_205947326.1 or WP_241007321.1 | -
rxn05181_c0: Glycine betaine transport via ABC system | BET [extracellular space] + H2O [cytosol] + ATP [cytosol] -> ADP [cytosol] + Phosphate [cytosol] + H+ [cytosol] + BET [cytosol] | several | 3.A.1.12.- | WP_205947665.1 or WP_205948143.1 or WP_015841467.1 | -
rxn05579_c0: Glycine betaine transport via proton symport, reversible | H+ [extracellular space] + BET [extracellular space] <-> H+ [cytosol] + BET [cytosol] | several | 2.A.1.6.- | WP_180777164.1 or WP_181829357.1 | -
rxn05312_c0: Inorganic phosphate transporter | Phosphate [cytosol] + H+ [cytosol] -> Phosphate [extracellular space] + H+ [extracellular space] | several | 2.A.20.-.- | WP_181830091.1 | -
rxn05663_c0: L-tryptophan transport in via proton symport | L-Tryptophan [extracellular space] + H+ [extracellular space] <-> L-Tryptophan [cytosol] + H+ [cytosol] | several | 2.A.3.1.- | WP_205947576.1 or WP_205947637.1 or WP_180778099.1 | -
rxn05153_c0: sulfate-transporting ATPase | Sulfate [extracellular space] + H2O [cytosol] + ATP [cytosol] -> ADP [cytosol] + Phosphate [cytosol] + Sulfate [cytosol] + H+ [cytosol] | several | 3.6.3.25 | ((cysT or WP_205947042.1) and (WP_015841263.1 or WP_205947041.1) and WP_180779612.1 and (WP_205947725.1 or WP_181829765.1)) or WP_180778115.1 | -
rxn05651_c0: sulfate transport in via proton symport | Sulfate [extracellular space] + H+ [extracellular space] <-> Sulfate [cytosol] + H+ [cytosol] | several | 2.A.53.-.- | WP_181844652.1 | -
rxn05195_c0: ATP phosphohydrolase (ferric-ion-transporting) | H2O [cytosol] + ATP [cytosol] + fe3 [extracellular space] -> ADP [cytosol] + Phosphate [cytosol] + H+ [cytosol] + fe3 [cytosol] | several | 3.6.3.30, 7.2.2.e | WP_205947789.1 | -
rxn05209_c0: Proton sodium antiport | H+ [cytosol] + Na+ [extracellular space] <-> H+ [extracellular space] + Na+ [cytosol] | several | - | WP_205948065.1 or WP_205947549.1 or WP_180778488.1 | -
rxn10163_c0: Tetradecanoate transport via proton symport | Myristic acid [extracellular space] + H+ [extracellular space] <-> H+ [cytosol] + Myristic acid [cytosol] | several | - | WP_205947799.1 | -
rxn05572_c0: D-glucarate transport via proton symport, reversible | D-Glucarate [extracellular space] + H+ [extracellular space] <-> H+ [cytosol] + D-Glucarate [cytosol] | several | 2.A.3.1.- | WP_180778665.1 | -
rxn13892_c0: phosphonate-transporting ATPase | Phosphonate [extracellular space] + H2O [cytosol] + ATP [cytosol] -> Phosphonate [cytosol] + ADP [cytosol] + Phosphate [cytosol] + H+ [cytosol] | several | 3.6.3.28, 7.3.2.2 | WP_205946996.1 or WP_205946999.1 or WP_205946998.1 or WP_205946997.1 | -
rxn05618_c0: manganese transport in via proton symport | Mn2+ [extracellular space] + H+ [extracellular space] -> Mn2+ [cytosol] + H+ [cytosol] | several | 2.A.55.-.- | WP_012773428.1 | -
rxn08241_c0: cobalt (Co+2) transport via diffusion (extracellular to periplasm) | Co2+ [cytosol] <-> Co2+ [extracellular space] | several | - | WP_015840536.1 or WP_015842064.1 | -
rxn05613_c0: L-methionine S-oxide transport via ABC system | L-Methionine S-oxide [extracellular space] + H2O [cytosol] + ATP [cytosol] -> ADP [cytosol] + Phosphate [cytosol] + H+ [cytosol] + L-Methionine S-oxide [cytosol] | several | - | (WP_015839941.1 or WP_015841490.1 or WP_015840447.1) and (WP_181846866.1 or WP_180778699.1 or WP_181828340.1) | -
rxn05493_c0: Transport of a-ketoglutarate, extracellular | 2-Oxoglutarate [extracellular space] + H+ [extracellular space] <-> 2-Oxoglutarate [cytosol] + H+ [cytosol] | several | 2.A.1.6.- | WP_012772782.1 or WP_015841897.1 or WP_205947911.1 or WP_181830348.1 | -
rxn08715_c0: Mercury (Hg+2) ABC transporter (periplasm) | Hg2+ [cytosol] + H2O [cytosol] + ATP [cytosol] -> Hg2+ [extracellular space] + ADP [cytosol] + Phosphate [cytosol] + H+ [cytosol] | several | - | WP_180779109.1 or WP_205946935.1 | -
rxn05551_c0: ethanolamine transport in/out via proton symport | Aminoethanol [extracellular space] + H+ [extracellular space] <-> H+ [cytosol] + Aminoethanol [cytosol] | several | 2.A.3.5.- | WP_012772811.1 | -
rxn05603_c0: D-malate transport in via proton symport | D-Malate [extracellular space] + H+ [extracellular space] <-> D-Malate [cytosol] + H+ [cytosol] | several | - | WP_012772826.1 | -
rxn05599_c0: cysteate transport via ABC system | L-Cysteate [extracellular space] + H2O [cytosol] + ATP [cytosol] -> L-Cysteate [cytosol] + ADP [cytosol] + Phosphate [cytosol] + H+ [cytosol] | several | - | WP_205946810.1 | -
rxn05189_c0: Fe(III)dicitrate-ABC transport | Fe(III)dicitrate [extracellular space] + H2O [cytosol] + ATP [cytosol] -> Fe(III)dicitrate [cytosol] + ADP [cytosol] + Phosphate [cytosol] + H+ [cytosol] | several | 3.6.3.34, 7.2.2.r | (WP_205947928.1 or WP_205946970.1) and (WP_181848151.1 or WP_241007290.1) | -
rxn05627_c0: nitrate transport in via proton symport | Nitrate [extracellular space] + H+ [extracellular space] <-> H+ [cytosol] + Nitrate [cytosol] | several | - | WP_194430286.1 | -
rxn09001_c0: Nitrate reductase (Ubiquinol-8) (periplasm) | 2 H+ [cytosol] + Nitrate [cytosol] + Ubiquinol-8 [cytosol] -> H2O [cytosol] + 2 H+ [extracellular space] + Nitrite [cytosol] + Ubiquinone-8 [cytosol] | several | 1.7.99.4 | WP_205947102.1 or WP_205948156.1 or (WP_205946596.1 and WP_205946597.1 and WP_205946595.1 and WP_180778048.1) or (WP_015840627.1 and WP_181848485.1 and WP_205946649.1 and WP_015840628.1) | -
rxn05313_c0: phosphate transport in/out via three Na+ symporter | Phosphate [extracellular space] + 3 Na+ [extracellular space] <-> Phosphate [cytosol] + 3 Na+ [cytosol] | several | 2.A.58.-.- | WP_015841896.1 | -
rxn05154_c0: ATP phosphohydrolase (polar-amino-acid-importing) | L-Arginine [extracellular space] + H2O [cytosol] + ATP [cytosol] -> ADP [cytosol] + Phosphate [cytosol] + L-Arginine [cytosol] + H+ [cytosol] | several | 3.6.3.21, 3.A.1.3.- | WP_015839955.1 or WP_205947985.1 or WP_180776995.1 or WP_181846582.1 or WP_180776994.1 | -
rxn05620_c0: MOPS transport via ABC system | MOPS [extracellular space] + H2O [cytosol] + ATP [cytosol] -> MOPS [cytosol] + ADP [cytosol] + Phosphate [cytosol] + H+ [cytosol] | several | - | WP_205946810.1 | -
rxn08287_c0: cytochrome oxidase bd (menaquinol-8: 2 protons) (periplasm) | 0.5 O2 [cytosol] + 2 H+ [cytosol] + Menaquinol 8 [cytosol] -> H2O [cytosol] + 2 H+ [extracellular space] + Menaquinone 8 [cytosol] | several | - | WP_015839341.1 or WP_015839520.1 or WP_205947826.1 or WP_015839342.1 or WP_015839340.1 or WP_015839521.1 or WP_205947825.1 or WP_015839512.1 or WP_015839339.1 | -
rxn05160_c0: monosaccharide-transporting ATPase | D-Ribose [extracellular space] + H2O [cytosol] + ATP [cytosol] -> ADP [cytosol] + Phosphate [cytosol] + H+ [cytosol] + D-Ribose [cytosol] | several | 3.6.3.17 | rbsB or WP_015842315.1 or WP_015842317.1 or WP_180779465.1 | -
rxn05201_c0: Hypoxanthine ion-coupled transport | HYXN [extracellular space] + H+ [extracellular space] <-> H+ [cytosol] + HYXN [cytosol] | several | - | WP_012773362.1 | -
rxn05656_c0: sulfoacetate transport via ABC system | Sulfoacetate [extracellular space] + H2O [cytosol] + ATP [cytosol] -> ADP [cytosol] + Phosphate [cytosol] + H+ [cytosol] + Sulfoacetate [cytosol] | several | - | WP_180779424.1 or WP_205946810.1 or WP_205947326.1 or WP_241007321.1 | -
rxn05176_c0: thiosulfate transport via ABC system | H2S2O3 [extracellular space] + H2O [cytosol] + ATP [cytosol] -> ADP [cytosol] + Phosphate [cytosol] + H+ [cytosol] + H2S2O3 [cytosol] | several | 3.6.3.25, 7.3.2.d | WP_205947725.1 or WP_181829765.1 or WP_180779612.1 | -
rxn08869_c0: maltohexaose transport via ABC system (periplasm) | Maltohexaose [extracellular space] + H2O [cytosol] + ATP [cytosol] -> ADP [cytosol] + Phosphate [cytosol] + H+ [cytosol] + Maltohexaose [cytosol] | several | - | WP_181845653.1 | -
rxn05301_c0: TYRt6 | L-Tyrosine [extracellular space] + H+ [extracellular space] <-> H+ [cytosol] + L-Tyrosine [cytosol] | several | 2.A.3.1.- | WP_205947576.1 or WP_205947637.1 or WP_205946929.1 | -
rxn05596_c0: potassium transport out via proton antiport | H+ [extracellular space] + K+ [cytosol] <-> H+ [cytosol] + K+ [extracellular space] | several | 2.A.37.-.- | WP_205947457.1 | -
rxn05149_c0: ABC-type manganese permease complex | H2O [cytosol] + ATP [cytosol] + Mn2+ [extracellular space] -> ADP [cytosol] + Phosphate [cytosol] + Mn2+ [cytosol] + H+ [cytosol] | several | 3.6.3.35, 3.A.1.15.-, 7.2.2.c | WP_180776873.1 and WP_015840154.1 and WP_205948058.1 and WP_180776874.1 | -
rxn05187_c0: Vitamin ABC transport | Vitamin B12 [extracellular space] + H2O [cytosol] + ATP [cytosol] -> Vitamin B12 [cytosol] + ADP [cytosol] + Phosphate [cytosol] + H+ [cytosol] | several | - | WP_181845587.1 or WP_181828788.1 or WP_181828789.1 | -
rxn08213_c0: choline transport via proton symport (periplasm) | Choline [extracellular space] + H+ [extracellular space] <-> H+ [cytosol] + Choline [cytosol] | several | - | WP_015840762.1 | -
rxn05621_c0: methanesulfonate transport via ABC system | methanesulfonate [extracellular space] + H2O [cytosol] + ATP [cytosol] -> ADP [cytosol] + Phosphate [cytosol] + H+ [cytosol] + methanesulfonate [cytosol] | several | - | WP_180779424.1 or WP_205946810.1 or WP_205947326.1 or WP_241007321.1 | -
rxn05197_c0: Uracil permease | Uracil [extracellular space] + H+ [extracellular space] <-> H+ [cytosol] + Uracil [cytosol] | several | 2.A.40.-.- | WP_015839418.1 or WP_015839418.1 or WP_181844288.1 | -
rxn05155_c0: ATP phosphohydrolase (polar-amino-acid-importing) | L-Glutamine [extracellular space] + H2O [cytosol] + ATP [cytosol] -> ADP [cytosol] + Phosphate [cytosol] + L-Glutamine [cytosol] + H+ [cytosol] | several | 3.6.3.21, 7.4.2.1 | WP_015839847.1 or WP_181828277.1 or WP_015841501.1 or glnH | -
rxn10161_c0: Octadecanoate transport via proton symport | ocdca [extracellular space] + H+ [extracellular space] <-> H+ [cytosol] + ocdca [cytosol] | several | - | WP_205947799.1 | -
rxn05206_c0: Potassium uptake | K+ [extracellular space] <-> K+ [cytosol] | several | 1.A.1.-.- | WP_181829041.1 | -
rxn08781_c0: Lactose transport via proton symport (periplasm) | LACT [extracellular space] + H+ [extracellular space] <-> H+ [cytosol] + LACT [cytosol] | several | - | WP_205946843.1 | -
rxn05646_c0: L-rhamnose transport via proton symport | L-Rhamnose [extracellular space] + H+ [extracellular space] <-> H+ [cytosol] + L-Rhamnose [cytosol] | several | - | WP_205947160.1 | -
rxn05177_c0: thiamine transport via ABC system | H2O [cytosol] + ATP [cytosol] + Thiamin [extracellular space] -> ADP [cytosol] + Phosphate [cytosol] + H+ [cytosol] + Thiamin [cytosol] | several | 7.6.2.p | WP_205947558.1 and WP_205947557.1 and WP_205948137.1 | -
rxn05306_c0: PHEt6 | L-Phenylalanine [extracellular space] + H+ [extracellular space] <-> L-Phenylalanine [cytosol] + H+ [cytosol] | several | 2.A.3.1.- | (WP_205947576.1 or WP_205947637.1) and WP_241007297.1 | -
rxn09256_c0: shikimate transport in via proton symport (periplasm) | Shikimate [extracellular space] + H+ [extracellular space] <-> H+ [cytosol] + Shikimate [cytosol] | several | - | WP_220274105.1 | -
rxn05491_c0: adenine transport in via proton symport | Adenine [extracellular space] + H+ [extracellular space] <-> H+ [cytosol] + Adenine [cytosol] | several | - | WP_015842348.1 | -
rxn10415_c0: L-cystine transport via ABC system | L-Cystine [extracellular space] + H2O [cytosol] + ATP [cytosol] <-> L-Cystine [cytosol] + ADP [cytosol] + Phosphate [cytosol] + H+ [cytosol] | several | 3.A.1.3.- | WP_010681530.1 or WP_194430437.1 or WP_205947232.1 | -
rxn08676_c0: Reduced glutathione via ABC system (periplasm) | GSH [extracellular space] + H2O [cytosol] + ATP [cytosol] -> ADP [cytosol] + Phosphate [cytosol] + GSH [cytosol] + H+ [cytosol] | several | 7.4.2.i | WP_015839763.1 or WP_015839762.1 or WP_181844378.1 or WP_205947917.1 | -
rxn08070_c0: Adenosylcobalamin transport via ABC system (periplasm) | Calomide [extracellular space] + H2O [cytosol] + ATP [cytosol] -> ADP [cytosol] + Phosphate [cytosol] + H+ [cytosol] + Calomide [cytosol] | several | 3.6.3.33 | WP_181828789.1 or WP_181845587.1 or WP_181828788.1 | -
rxn08098_c0: D-alanyl-D-alanine (DalaDala) transport via ABC system (periplasm) | Ala-Ala [extracellular space] + H2O [cytosol] + ATP [cytosol] -> ADP [cytosol] + Phosphate [cytosol] + H+ [cytosol] + Ala-Ala [cytosol] | several | 3.6.3.23 | WP_180779414.1 or WP_180779413.1 or WP_012772789.1 or WP_181830475.1 or WP_205947337.1 | -
rxn08233_c0: Chloride/proton antiport | 2 Cl- [extracellular space] + H+ [cytosol] <-> 2 Cl- [cytosol] + H+ [extracellular space] | several | - | WP_205947721.1 | -
rxn29120_c0: Transport of 4-hydroxybenzoate | H+ [extracellular space] + 4-Hydroxybenzoate [cytosol] <-> 4-Hydroxybenzoate [extracellular space] + H+ [cytosol] | several | - | WP_180778493.1 or WP_181848360.1 | -
rxn05319_c0: H2Ot5 | H2O [cytosol] -> H2O [extracellular space] | several | - | - | -
rxn05468_c0: O2 transport via diffusion | O2 [extracellular space] <-> O2 [cytosol] | several | - | - | -
rxn10570_c0: Methanol diffusion | Methanol [extracellular space] <-> Methanol [cytosol] | several | - | - | -
rxn05467_c0: CO2 transporter via diffusion | CO2 [extracellular space] <-> CO2 [cytosol] | several | - | - | -
rxn05223_c0: Biotin ABC transporter | H2O [cytosol] + ATP [cytosol] + BIOT [extracellular space] -> ADP [cytosol] + Phosphate [cytosol] + H+ [cytosol] + BIOT [cytosol] | several | - | - | -
rxn29260_c0: TRANS-RXNBWI-115525 | H+ [cytosol] + fe3 [extracellular space] -> H+ [extracellular space] + fe3 [cytosol] | several | - | - | -
rxn08473_c0: Transport of Fe2+ | H+ [extracellular space] + Fe2+ [extracellular space] -> H+ [cytosol] + Fe2+ [cytosol] | several | - | - | -
rxn05221_c0: Na+/Proline-L symporter | L-Proline [extracellular space] + Na+ [extracellular space] <-> L-Proline [cytosol] + Na+ [cytosol] | several | - | WP_180779384.1 | -
rxn09193_c0: L-proline transport via diffusion (extracellular to periplasm) | L-Proline [cytosol] <-> L-Proline [extracellular space] | several | - | WP_180777164.1 or WP_181829357.1 | -
rxn05165_c0: nonpolar-amino-acid-transporting ATPase | H2O [cytosol] + ATP [cytosol] + L-Proline [extracellular space] -> ADP [cytosol] + Phosphate [cytosol] + H+ [cytosol] + L-Proline [cytosol] | several | 3.6.3.22 | WP_205947665.1 or WP_205948143.1 or WP_015841467.1 | -
rxn05638_c0: L-proline transport in via proton symport | H+ [extracellular space] + L-Proline [extracellular space] <-> H+ [cytosol] + L-Proline [cytosol] | several | - | WP_180777164.1 or WP_181829357.1 or WP_012773697.1 | -
rxn10481_c0: Copper transport via ABC system | Cu2+ [extracellular space] + H2O [cytosol] + ATP [cytosol] -> Cu2+ [cytosol] + ADP [cytosol] + Phosphate [cytosol] + H+ [cytosol] | several | - | WP_180779109.1 or WP_205946935.1 | -
rxn05528_c0: Copper-transporting ATPase | H2O [cytosol] + ATP [cytosol] + Cu2+ [cytosol] -> ADP [cytosol] + Phosphate [cytosol] + Cu2+ [extracellular space] + H+ [cytosol] | several | 3.6.3.-, 3.6.3.4, 3.A.3.-.- | WP_180779109.1 or WP_205946935.1 | -
rxn05161_c0: nonpolar-amino-acid-transporting ATPase | L-Leucine [extracellular space] + H2O [cytosol] + ATP [cytosol] -> L-Leucine [cytosol] + ADP [cytosol] + Phosphate [cytosol] + H+ [cytosol] | several | 3.6.3.22 | WP_012772848.1 or WP_012772851.1 or WP_205947363.1 or WP_180779116.1 or WP_012772847.1 | -
rxn13339_c0: L-leucine transport in via proton antiport (vacuolar) | H+ [extracellular space] + L-Leucine [cytosol] <-> H+ [cytosol] + L-Leucine [extracellular space] | several | - | WP_205947037.1 | -
rxn05219_c0: nonpolar-amino-acid-transporting ATPase | L-Methionine [extracellular space] + H2O [cytosol] + ATP [cytosol] -> ADP [cytosol] + Phosphate [cytosol] + L-Methionine [cytosol] + H+ [cytosol] | several | 3.6.3.22 | WP_180779657.1 or WP_194430071.1 or WP_181829182.1 or ((WP_015839941.1 or WP_015841490.1 or WP_015840447.1) and (WP_181846866.1 or WP_180778699.1 or WP_181828340.1)) | -
rxn05615_c0: L-methionine transport out via proton antiport | L-Methionine [cytosol] + H+ [extracellular space] <-> L-Methionine [extracellular space] + H+ [cytosol] | several | - | WP_205947037.1 | -
rxn05150_c0: zinc transport via ABC system | Zn2+ [extracellular space] + H2O [cytosol] + ATP [cytosol] -> Zn2+ [cytosol] + ADP [cytosol] + Phosphate [cytosol] + H+ [cytosol] | several | 3.A.1.15.-, 7.2.2.s | WP_015841669.1 or WP_205948020.1 or WP_180776925.1 or WP_194431064.1 or WP_015840071.1 | -
rxn05315_c0: ZN2t4 | Zn2+ [cytosol] + H+ [extracellular space] + K+ [extracellular space] <-> Zn2+ [extracellular space] + H+ [cytosol] + K+ [cytosol] | several | - | WP_194429823.1 | -
rxn09390_c0: zinc (Zn+2) transport via diffusion (extracellular to periplasm) | Zn2+ [cytosol] -> Zn2+ [extracellular space] | several | - | - | -
rxn10114_c0: formate dehydrogenase (quinone-8: 2 protons) | Formate [cytosol] + 3 H+ [cytosol] + Ubiquinone-8 [cytosol] -> CO2 [cytosol] + 2 H+ [extracellular space] + Ubiquinol-8 [cytosol] | several | 1.2.2.1 | WP_180778402.1 and WP_015839559.1 and WP_205946835.1 | -
rxn05151_c0: ATP phosphohydrolase (polar-amino-acid-importing) | L-Lysine [extracellular space] + H2O [cytosol] + ATP [cytosol] -> ADP [cytosol] + Phosphate [cytosol] + L-Lysine [cytosol] + H+ [cytosol] | several | 3.6.3.21 | WP_205947809.1 or WP_015840979.1 or WP_180777638.1 or WP_015840980.1 | -
rxn08854_c0: L-lysine transport in via proton symport (periplasm) | L-Lysine [extracellular space] + H+ [extracellular space] <-> L-Lysine [cytosol] + H+ [cytosol] | several | - | WP_181844314.1 | -
rxn05305_c0: L-lysine transport out via proton antiport reversible | L-Lysine [cytosol] + H+ [extracellular space] <-> L-Lysine [extracellular space] + H+ [cytosol] | several | - | WP_015841948.1 or WP_181829350.1 or WP_205947069.1 or WP_180779622.1 | -
rxn05559_c0: formate transport in via proton symport | Formate [extracellular space] + H+ [extracellular space] <-> Formate [cytosol] + H+ [cytosol] | several | - | WP_015839983.1 | -
rxn27362_c0: TRANS-RXN-213.ce | Oxalate [extracellular space] + Formate [cytosol] <-> Formate [extracellular space] + Oxalate [cytosol] | several | - | WP_205948044.1 | -
rxn05616_c0: magnesium transport in/out via permease (no H+) | Mg [cytosol] <-> Mg [extracellular space] | several | 1.A.35.-.- | WP_015840536.1 or WP_015842064.1 | -
rxn08924_c0: Mg2+-importing ATPase | H2O [cytosol] + ATP [cytosol] + Mg [extracellular space] -> ADP [cytosol] + Phosphate [cytosol] + H+ [cytosol] + Mg [cytosol] | several | 3.6.3.2, 7.2.2.m | - | -
rxn08921_c0: magnesium (Mg+2) transport in/out via proton antiport (periplasm) | 2 H+ [cytosol] + Mg [extracellular space] -> 2 H+ [extracellular space] + Mg [cytosol] | several | - | - | -
rxn05179_c0: nonpolar-amino-acid-transporting ATPase | L-Isoleucine [extracellular space] + H2O [cytosol] + ATP [cytosol] -> ADP [cytosol] + Phosphate [cytosol] + H+ [cytosol] + L-Isoleucine [cytosol] | several | 3.6.3.22 | WP_012772848.1 or WP_012772851.1 or WP_205947363.1 or WP_180779116.1 or WP_012772847.1 | -
rxn13321_c0: L-isoleucine transport in via proton antiport (vacuolar) | H+ [extracellular space] + L-Isoleucine [cytosol] <-> H+ [cytosol] + L-Isoleucine [extracellular space] | several | - | WP_205947037.1 | -
rxn05168_c0: nonpolar-amino-acid-transporting ATPase | L-Valine [extracellular space] + H2O [cytosol] + ATP [cytosol] -> ADP [cytosol] + Phosphate [cytosol] + H+ [cytosol] + L-Valine [cytosol] | several | 3.6.3.22 | WP_012772848.1 or WP_012772851.1 or WP_205947363.1 or WP_180779116.1 or WP_012772847.1 | -
rxn44043_c0: L-valine:proton antiport | H+ [extracellular space] + L-Valine [cytosol] <-> H+ [cytosol] + L-Valine [extracellular space] | several | - | WP_205947037.1 | -